One subsystem of KBase model GCF_000233435.1, a genome-scale metabolic model of Blattabacterium sp. (Mastotermes darwiniensis) str. MADAR: 28 reactions and 7 genes.
The model file names no subsystems; reactions are grouped by the subsystem or pathway that their identifiers have in BiGG, VMH, KEGG or MetaCyc, so a group may be only a fragment of its pathway.

1. biotin-carboxyl-carrier-protein:carbon-dioxide ligase (ADP-forming), EC 6.3.4.14
   ATP + H2CO3 + Holo-[carboxylase] <-> ADP + Phosphate + H+ + Carboxybiotin-carboxyl-carrier protein  (cytosol)
   Genes: MADAR_RS01185 and MADAR_RS01190

2. Dodecanoyl-[acyl-carrier protein]:malonyl-CoA C-acyltransferase(decarboxylating, oxoacyl- and enoyl-reducing), EC 1.3.1.9, 2.3.1.86
   NADH + 2 H+ + (2E)-Dodecenoyl-[acp] -> NAD + Dodecanoyl-ACP  (cytosol)
   Genes: MADAR_RS00400

3. dodecanoyl-[acyl-carrier-protein]:malonyl-[acyl-carrier-protein] C-acyltransferase (decarboxylating), EC 2.3.1.179, 2.3.1.180, 2.3.1.41
   Dodecanoyl-ACP + Malonyl-acyl-carrierprotein- -> CO2 + 3-oxotetradecanoyl-acp + ACP  (cytosol)
   Genes: MADAR_RS02630 and MADAR_RS02465

4. (3R)-3-Hydroxytetradecanoyl-[acyl-carrier-protein]:NADP+ oxidoreductase, EC 1.1.1.100, 2.3.1.85, 2.3.1.86
   NADP + HMA <-> NADPH + 3-oxotetradecanoyl-acp  (cytosol)
   Genes: MADAR_RS02710

5. [Acyl-carrier-protein] acetyltransferase
   CoA + H+ + hexadecanoyl-acp <-> Palmitoyl-CoA + ACP  (cytosol)
   Genes: MADAR_RS01285

6. Malonyl-CoA:[acyl-carrier-protein] S-malonyltransferase, EC 2.3.1.39, 2.3.1.85, 2.3.1.86
   H+ + Malonyl-CoA + ACP <-> CoA + Malonyl-acyl-carrierprotein-  (cytosol)
   Genes: MADAR_RS01285

7. butyryl-[acyl-carrier protein]:malonyl-[acyl-carrier-protein] C-acyltransferase (decarboxylating), EC 2.3.1.179, 2.3.1.180, 2.3.1.41
   Butyryl-ACP + Malonyl-acyl-carrierprotein- -> CO2 + 3-Oxohexanoyl-[acp] + ACP  (cytosol)
   Genes: MADAR_RS02630 and MADAR_RS02465

8. (3R)-3-Hydroxyhexanoyl-[acyl-carrier-protein]:NADP+ oxidoreductase, EC 1.1.1.100, 2.3.1.85, 2.3.1.86
   NADP + D-3-Hydroxyhexanoyl-[acp] <-> NADPH + 3-Oxohexanoyl-[acp]  (cytosol)
   Genes: MADAR_RS02710

9. acetyl-CoA:[acyl-carrier-protein] S-acetyltransferase, EC 2.3.1.179, 2.3.1.180, 2.3.1.38
   Acetyl-CoA + ACP <-> CoA + Acetyl-ACP  (cytosol)
   Genes: MADAR_RS02630 and MADAR_RS02465

10. Acyl-[acyl-carrier-protein]:malonyl-[acyl-carrier-protein] C-acyltransferase (decarboxylating), EC 2.3.1.179, 2.3.1.180, 2.3.1.41
   Malonyl-acyl-carrierprotein- + Acetyl-ACP -> CO2 + Acetoacetyl-ACP + ACP  (cytosol)
   Genes: MADAR_RS02630 and MADAR_RS02465

11. (3R)-3-Hydroxybutanoyl-[acyl-carrier protein]:NADP+ oxidoreductase, EC 1.1.1.100, 2.3.1.85, 2.3.1.86
   NADP + (R)-3-Hydroxybutanoyl-[acyl-carrier protein] <-> NADPH + Acetoacetyl-ACP  (cytosol)
   Genes: MADAR_RS02710

12. fatty-acyl-ACP synthase (n-C14:0ACP), mitochondrial
   H2O + 2 NADP + CO2 + Myristoyl-ACP + ACP -> 2 NADPH + 2 H+ + Dodecanoyl-ACP + Malonyl-acyl-carrierprotein-  (cytosol)

13. hexanoyl-[acyl-carrier protein]:malonyl-[acyl-carrier-protein] C-acyltransferase (decarboxylating), EC 2.3.1.179, 2.3.1.180, 2.3.1.41
   H+ + Hexanoyl-ACP + Malonyl-acyl-carrierprotein- -> CO2 + 3-oxooctanoyl-acp + ACP  (cytosol)
   Genes: MADAR_RS02630 and MADAR_RS02465

14. (3R)-3-Hydroxyoctanoyl-[acyl-carrier-protein]:NADP+ oxidoreductase, EC 1.1.1.100, 2.3.1.85, 2.3.1.86
   NADP + (R)-3-Hydroxyoctanoyl-[acyl-carrier protein] <-> NADPH + H+ + 3-oxooctanoyl-acp  (cytosol)
   Genes: MADAR_RS02710

15. Decanoyl-[acyl-carrier protein]:malonyl-[acyl-carrier-protein] C-acyltransferase (decarboxylating), EC 2.3.1.179, 2.3.1.180, 2.3.1.41
   Decanoyl-ACP + Malonyl-acyl-carrierprotein- -> CO2 + 3-oxododecanoyl-acp + ACP  (cytosol)
   Genes: MADAR_RS02630 and MADAR_RS02465

16. (3R)-3-Hydroxydodecanoyl-[acyl-carrier-protein]:NADP+ oxidoreductase, EC 1.1.1.100, 2.3.1.85, 2.3.1.86
   NADP + D-3-Hydroxydodecanoyl-[acp] <-> NADPH + 3-oxododecanoyl-acp  (cytosol)
   Genes: MADAR_RS02710

17. Tetradecanoyl-[acyl-carrier protein]:malonyl-[acyl-carrier-protein] C-acyltransferase (decarboxylating), EC 2.3.1.179, 2.3.1.180, 2.3.1.41
   Myristoyl-ACP + Malonyl-acyl-carrierprotein- -> CO2 + 3-oxohexadecanoyl-acp + ACP  (cytosol)
   Genes: MADAR_RS02630 and MADAR_RS02465

18. (3R)-3-Hydroxypalmitoyl-[acyl-carrier-protein]:NADP+ oxidoreductase, EC 1.1.1.100, 2.3.1.85, 2.3.1.86
   NADP + R-3-hydroxypalmitoyl-acyl-carrierprotein- <-> NADPH + 3-oxohexadecanoyl-acp  (cytosol)
   Genes: MADAR_RS02710

19. Octanoyl-[acyl-carrier protein]:malonyl-[acyl-carrier-protein] C-acyltransferase (decarboxylating), EC 2.3.1.179, 2.3.1.180, 2.3.1.41
   Octanoyl-ACP + Malonyl-acyl-carrierprotein- -> CO2 + 3-oxodecanoyl-acp + ACP  (cytosol)
   Genes: MADAR_RS02630 and MADAR_RS02465

20. (3R)-3-Hydroxydecanoyl-[acyl-carrier-protein]:NADP+ oxidoreductase, EC 1.1.1.100, 2.3.1.85, 2.3.1.86
   NADP + (R)-3-Hydroxydecanoyl-[acyl-carrier protein] <-> NADPH + H+ + 3-oxodecanoyl-acp  (cytosol)
   Genes: MADAR_RS02710

21. Decanoyl-[acyl-carrier protein]:malonyl-CoA C-acyltransferase(decarboxylating, oxoacyl- and enoyl-reducing), EC 1.3.1.9, 2.3.1.86
   NADH + 2 H+ + (2E)-Decenoyl-[acp] -> NAD + Decanoyl-ACP  (cytosol)
   Genes: MADAR_RS00400

22. Butyryl-[acyl-carrier protein]:malonyl-CoA C-acyltransferase(decarboxylating, oxoacyl- and enoyl-reducing), EC 1.3.1.9, 2.3.1.86
   NADH + 2 H+ + But-2-enoyl-[acyl-carrier protein] -> NAD + Butyryl-ACP  (cytosol)
   Genes: MADAR_RS00400

23. rxn07579, EC 1.3.1.-, 1.3.1.9
   NADH + H+ + (2E)-Octadecenoyl-[acp] <-> NAD + Stearoyl-[acyl-carrier protein]  (cytosol)
   Genes: MADAR_RS00400

24. Octanoyl-[acyl-carrier protein]:malonyl-CoA C-acyltransferase(decarboxylating, oxoacyl- and enoyl-reducing), EC 1.3.1.9, 2.3.1.86
   NADH + H+ + (2E)-Octenoyl-[acp] -> NAD + Octanoyl-ACP  (cytosol)
   Genes: MADAR_RS00400

25. Hexadecanoyl-[acyl-carrier protein]:malonyl-CoA C-acyltransferase(decarboxylating, oxoacyl- and enoyl-reducing), EC 1.3.1.9, 2.3.1.86
   NADH + H+ + (2E)-Hexadecenoyl-[acp] -> NAD + hexadecanoyl-acp  (cytosol)
   Genes: MADAR_RS00400

26. Tetradecanoyl-[acyl-carrier protein]:malonyl-CoA C-acyltransferase(decarboxylating, oxoacyl- and enoyl-reducing), EC 1.3.1.9, 2.3.1.86
   NADH + 2 H+ + (2E)-Tetradecenoyl-[acp] -> NAD + Myristoyl-ACP  (cytosol)
   Genes: MADAR_RS00400

27. Hexanoyl-[acyl-carrier protein]:malonyl-CoA C-acyltransferase(decarboxylating, oxoacyl- and enoyl-reducing), EC 1.3.1.9, 2.3.1.86
   NADH + H+ + (2E)-Hexenoyl-[acp] -> NAD + Hexanoyl-ACP  (cytosol)
   Genes: MADAR_RS00400

28. Myristicoyl-CoA desaturase (n-C14:0CoA -> n-C14:1CoA)
   2 H2O + NADP + Tetradecenoyl-CoA -> NADPH + O2 + 2 H+ + Myristoyl-CoA  (cytosol)

Genes: MADAR_RS02630, MADAR_RS02465, MADAR_RS01185, MADAR_RS01190, MADAR_RS00400, MADAR_RS01285, MADAR_RS02710

Subsystem: Fatty acid biosynthesis